One subsystem of . (ModelSEED/MicrobiomeNotebooks), a genome-scale metabolic model of [Clostridium] methylpentosum DSM 5476: 13 reactions and 10 genes.
The model file names no subsystems; reactions are grouped by the subsystem or pathway that their identifiers have in BiGG, VMH, KEGG or MetaCyc, so a group may be only a fragment of its pathway.

- NADP + 2,3-Dihydroxy-3-methylvalerate <=> NADPH + H+ + (R)-3-Hydroxy-3-methyl-2-oxopentanoate in the cytosol. (R)-2,3-Dihydroxy-3-methylpentanoate:NADP+ oxidoreductase (isomerizing) (EC 1.1.1.86), encoded by PCLDCI_00985 or PCLDCI_00985 or PCLDCI_00985.
- 2-Aceto-2-hydroxybutanoate <=> (R)-3-Hydroxy-3-methyl-2-oxopentanoate in the cytosol. (S)-2-Aceto-2-hydroxybutanoate:NADP+ oxidoreductase (isomerizing) (EC 1.1.1.86, 5.4.99.3), encoded by PCLDCI_00985 or PCLDCI_00985 or PCLDCI_00985.
- 3-Isopropylmalate <=> H2O + 2-Isopropylmaleate in the cytosol. 3-Isopropylmalate hydro-lyase (EC 4.2.1.33), encoded by PCLDCI_06675 and PCLDCI_06680.
- 2-Isopropylmalate <=> H2O + 2-Isopropylmaleate in the cytosol. 2-Isopropylmalate hydro-lyase (EC 4.2.1.33), encoded by PCLDCI_06675 or PCLDCI_06680.
- NAD + 3-Isopropylmalate <=> NADH + H+ + 2-isopropyl-3-oxosuccinate in the cytosol. 3-Isopropylmalate:NAD+ oxidoreductase (EC 1.1.1.85), encoded by PCLDCI_06670.
- H+ + 2-isopropyl-3-oxosuccinate => CO2 + 4MOP in the cytosol. 2-Oxo-4-methyl-3-carboxypentanoate decarboxylation, no gene assigned.
- 2,3-Dihydroxy-3-methylvalerate => H2O + 3MOP in the cytosol. (R)-2,3-Dihydroxy-3-methylpentanoate hydro-lyase (EC 4.2.1.9), encoded by PCLDCI_12885.
- NADH + CO2 + 2-Oxobutyrate <=> NAD + D-erythro-3-Methylmalate in the cytosol. (2R,3S)-3-methylmalate:NAD+ oxidoreductase (EC 1.1.1.85), encoded by PCLDCI_06670.
- NADP + 2,3-Dihydroxy-isovalerate <=> NADPH + H+ + 2-Oxo-3-hydroxyisovalerate in the cytosol. (R)-2,3-Dihydroxy-3-methylbutanoate:NADP+ oxidoreductase (isomerizing) (EC 1.1.1.86), encoded by PCLDCI_00985 or PCLDCI_00985 or PCLDCI_00985.
- Pyruvate + H+ + 2-Oxobutyrate => CO2 + 2-Aceto-2-hydroxybutanoate in the cytosol. pyruvate:2-oxobutanoate acetaldehydetransferase (decarboxylating) (EC 2.2.1.6), encoded by (PCLDCI_00995 or PCLDCI_06700) and (PCLDCI_00990 or PCLDCI_06695).
- 2 Pyruvate + H+ => CO2 + (2S)-2-hydroxy-2-methyl-3-oxobutanoate in the cytosol. pyruvate:pyruvate acetaldehydetransferase (decarboxylating) (EC 2.2.1.6, 4.1.3.18), encoded by (PCLDCI_00995 or PCLDCI_06700) and (PCLDCI_00990 or PCLDCI_06695).
- (2R)-2,3-dihydroxy-3-methylbutanoate => H2O + 3-Methyl-2-oxobutanoate in the cytosol. (R)-2,3-Dihydroxy-3-methylbutanoate hydro-lyase (EC 4.2.1.9), encoded by PCLDCI_12885.
- H2O + Acetyl-CoA + 3-Methyl-2-oxobutanoate => CoA + H+ + 2-Isopropylmalate in the cytosol. acetyl-CoA:3-methyl-2-oxobutanoate C-acetyltransferase (thioester-hydrolysing, carboxymethyl-forming) (EC 2.3.3.13, 4.1.3.12), encoded by PCLDCI_01150.

Genes: PCLDCI_01150, PCLDCI_00985, PCLDCI_06675, PCLDCI_06680, PCLDCI_06670, PCLDCI_12885, PCLDCI_00995, PCLDCI_06700, PCLDCI_00990, PCLDCI_06695

Subsystem: Valine, leucine and isoleucine biosynthesis